De Novo Triacylglycerol Biosynthesis TG(20:1(11Z)/22:5(7Z,10Z,13Z,16Z,19Z)/20:3(5Z,8Z,11Z)) (PW138073)

Organism: Mus musculus
Category: Metabolic
Propagated by homology from PW023838

Summary
A triglyceride (TG, triacylglycerol, TAG, or triacylglyceride) is an ester derived from glycerol and three fatty acids. Triglycerides are the main constituents of body fat in humans and other animals, as well as vegetable fat. They are also present in the blood to enable the bidirectional transference of adipose fat and blood glucose from the liver, and are a major component of human skin oils. (Wikipedia) De novo biosynthesis of triglycerides is also known as the phosphatidic acid pathway, and it is mainly associated with the liver and adipose tissue. All membrane-localized enzymes are coloured dark green in the image. First, dihydroxyacetone phosphate (or glycerone phosphate) from glycolysis is used by the cytosolic enzyme glycerol-3-phosphate dehydrogenase [NAD(+)] to synthesize sn-glycerol 3-phosphate. Second, the mitochondrial outer membrane enzyme glycerol-3-phosphate acyltransferase esterifies an acyl-group to the sn-1 position of sn-glycerol 3-phosphate to form 1-acyl-sn-glycerol 3-phosphate (lysophosphatidic acid or LPA). The next three steps are localized to the endoplasmic reticulum membrane. The enzyme 1-acyl-sn-glycerol-3-phosphate acyltransferase converts LPA into phosphatidic acid (1,2-diacyl-sn-glycerol 3-phosphate) by esterifying an acyl-group to the sn-2 position of the glycerol backbone. Next, magnesium-dependent phosphatidate phosphatase catalyzes the conversion of phosphatidic acid into diacylglycerol. Last, the enzyme diacylglycerol O-acyltransferase synthesizes triacylglycerol from diacylglycerol and a fatty acyl-CoA.

Reactions among these elements
1. Dihydroxyacetone phosphate + NADH => Glycerol 3-phosphate + NAD; catalysed by Glycerol-3-phosphate dehydrogenase [NAD(+)], cytoplasmic (Gpd1)
2. Gondoyl-CoA + Glycerol 3-phosphate => Coenzyme A + LysoPA(20:1(11Z)/0:0); catalysed by Glycerol-3-phosphate acyltransferase (Gpam)
3. LysoPA(20:1(11Z)/0:0) + Clupanodonoyl-CoA => Coenzyme A + PA(20:1(11Z)/22:5(7Z,10Z,13Z,16Z,19Z)); catalysed by 1-Acyl-sn-glycerol-3-phosphate acyltransferase (Agpat2)
4. PA(20:1(11Z)/22:5(7Z,10Z,13Z,16Z,19Z)) + Water => DG(20:1(11Z)/22:5(7Z,10Z,13Z,16Z,19Z)/0:0) + Phosphate; catalysed by Phosphatidate phosphatase (Lpin1)
5. DG(20:1(11Z)/22:5(7Z,10Z,13Z,16Z,19Z)/0:0) + Meadoyl-CoA => TG(20:1(11Z)/22:5(7Z,10Z,13Z,16Z,19Z)/20:3(5Z,8Z,11Z)) + Coenzyme A; catalysed by Diacylglycerol O-acyltransferase

Proteins
Glycerol-3-phosphate dehydrogenase [NAD(+)], cytoplasmic (Gpd1, P13707); Glycerol-3-phosphate dehydrogenase [NAD(+)], cytoplasmic (Gpd1, Q5DTS5); Glycerol-3-phosphate acyltransferase; 1-acyl-sn-glycerol-3-phosphate acyltransferase

Genes in the diagram
Gpam, Agpat1, Lpin1, Dgat1

Metabolites
Clupanodonoyl-CoA; Coenzyme A; DG(20:1(11Z)/22:5(7Z,10Z,13Z,16Z,19Z)/0:0); Dihydroxyacetone phosphate; Glycerol 3-phosphate; Gondoyl-CoA; Hydrogen Ion; LysoPA(20:1(11Z)/0:0); Meadoyl-CoA; NAD; NADH; PA(20:1(11Z)/22:5(7Z,10Z,13Z,16Z,19Z)); Phosphate; TG(20:1(11Z)/22:5(7Z,10Z,13Z,16Z,19Z)/20:3(5Z,8Z,11Z)); Water